Inositol phosphate metabolism in Synechocystis sp. PCC 6803
Subsystem of OptFlux repository model iJN678, a genome-scale metabolic model of Synechocystis sp. PCC 6803. It holds 2 reactions and 3 genes.

1. myo-Inositol-1-phosphate synthase, EC 5.5.1.4
   D-Glucose 6-phosphate -> 1D-myo-Inositol 1-phosphate  (cytosplasm)
   Genes: (sll1722) or (sll1981)

2. myo-inositol 1-phosphatase, EC 3.1.3.25
   H2O + 1D-myo-Inositol 1-phosphate -> Phosphate + myo-Inositol  (cytosplasm)
   Genes: sll1383

Genes: sll1383, sll1722, sll1981